GCA_006742065.1 (dienerlab/2026_strain_course): pyruvate fermentation to ethanol II
Organism: an organism or community that the file does not name
20 reactions and 12 genes.

1. pyruvate:thiamin diphosphate acetaldehydetransferase (decarboxylating) (rxn00011_c0), EC 2.2.1.6
   H+ + Pyruvate + TPP => CO2 + 2-Hydroxyethyl-ThPP  (cytosol)
   Genes: AP019716_1_1496 or AP019716_1_1838 or AP019716_1_244 or AP019716_1_644
   KEGG R00014; MetaNetX MNXR102428

2. Ethanol:NAD+ oxidoreductase (rxn00543_c0), EC 1.1.1.1
   NAD + Ethanol <=> H+ + NADH + Acetaldehyde  (cytosol)
   Genes: AP019716_1_3417 or AP019716_1_3419 or AP019716_1_3423 or AP019717_1_248 or AP019717_1_443
   KEGG R00754; MetaNetX MNXR95725

3. Glycerol:NAD+ oxidoreductase (rxn00763_c0), EC 1.1.1.1
   NAD + Glycerol <=> H+ + NADH + D-Glyceraldehyde  (cytosol)
   Genes: AP019716_1_2038 or AP019716_1_3417 or AP019716_1_3419 or AP019716_1_3423 or AP019717_1_21 or AP019717_1_248 or AP019717_1_272 or AP019717_1_443
   KEGG R01036; MetaNetX MNXR95709

4. Retinol:NAD+ oxidoreductase (rxn01530_c0), EC 1.1.1.1
   NAD + Retinol <=> H+ + NADH + Retinal  (cytosol)
   Genes: AP019716_1_3417 or AP019716_1_3419 or AP019716_1_3423 or AP019717_1_248 or AP019717_1_443
   KEGG R02124; MetaNetX MNXR103439

5. (R)-Mevalonate:NAD+ oxidoreductase (rxn01608_c0), EC 1.1.1.1
   NADH + Mevaldate => NAD + Mevalonic acid  (cytosol)
   Genes: AP019716_1_3417 or AP019716_1_3419 or AP019716_1_3423 or AP019717_1_248 or AP019717_1_443
   KEGG R02246; MetaNetX MNXR107403

6. Propane-1,3-diol:NAD+ 1-oxidoreductase (rxn01710_c0), EC 1.1.1.1
   H+ + NADH + Propanal <=> NAD + Optal  (cytosol)
   Genes: AP019716_1_3417 or AP019716_1_3419 or AP019716_1_3423 or AP019717_1_248 or AP019717_1_443
   KEGG R02377; MetaNetX MNXR95727

7. Phenylethylalcohol:NAD+ oxidoreductase (rxn01902_c0), EC 1.1.1.1
   NAD + 2-phenylethanol <=> H+ + NADH + alpha-Tolualdehyde  (cytosol)
   Genes: AP019716_1_3417 or AP019716_1_3419 or AP019716_1_3423 or AP019717_1_248 or AP019717_1_443
   KEGG R02611; MetaNetX MNXR95722

8. 4-Hydroxyphenylethanol:NAD+ oxidoreductase (rxn02996_c0), EC 1.1.1.1
   NAD + Tyrosol <=> H+ + NADH + 4-Hydroxyphenylacetaldehyde  (cytosol)
   Genes: AP019716_1_3417 or AP019716_1_3419 or AP019716_1_3423 or AP019717_1_248 or AP019717_1_443
   KEGG R04304; MetaNetX MNXR108795

9. rxn03282 (rxn03282_c0), EC 1.1.1.1
   NAD + 5beta-Cholestane-3alpha,7alpha,26-triol <=> H+ + NADH + 3alpha,7alpha-Dihydroxy-5beta-cholestan-26-al  (cytosol)
   Genes: AP019716_1_3417 or AP019716_1_3419 or AP019716_1_3423 or AP019717_1_248 or AP019717_1_443
   KEGG R04805; MetaNetX MNXR109129

10. 3,4-Dihydroxyphenylethyleneglycol:NAD+ oxidoreductase (rxn03333_c0), EC 1.1.1.1
   NAD + 3,4-Dihydroxyphenylethyleneglycol <=> H+ + NADH + 3,4-Dihydroxymandelaldehyde  (cytosol)
   Genes: AP019716_1_3417 or AP019716_1_3419 or AP019716_1_3423 or AP019717_1_248 or AP019717_1_443
   KEGG R04880; MetaNetX MNXR94833

11. 3-Methylbutanol:NAD(P) oxidoreductase (rxn03955_c0), EC 1.1.1.1
   NAD + Isoamyl alcohol <=> H+ + NADH + 3-Methylbutanal  (cytosol)
   Genes: AP019716_1_3417 or AP019716_1_3419 or AP019716_1_3423 or AP019717_1_248 or AP019717_1_443
   MetaNetX MNXR95720

12. 1-hydroxymethylnaphthalene:NAD+ oxidoreductase (rxn04726_c0), EC 1.1.1.1
   NAD + 1-Naphthalenemethanol <=> H+ + NADH + 1-Naphthaldehyde  (cytosol)
   Genes: AP019716_1_3417 or AP019716_1_3419 or AP019716_1_3423 or AP019717_1_248 or AP019717_1_443
   KEGG R06917; MetaNetX MNXR110642

13. (2-naphthyl)methanol:NAD+ oxidoreductase (rxn04736_c0), EC 1.1.1.1
   NAD + (2-Naphthyl)methanol <=> H+ + NADH + 2-Naphthaldehyde  (cytosol)
   Genes: AP019716_1_3417 or AP019716_1_3419 or AP019716_1_3423 or AP019717_1_248 or AP019717_1_443
   KEGG R06927; MetaNetX MNXR110652

14. Trichloroethanol:NAD+ oxidoreductase (rxn04908_c0), EC 1.1.1.1
   H+ + NADH + Chloral hydrate => H2O + NAD + Trichloroethanol  (cytosol)
   Genes: AP019716_1_3417 or AP019716_1_3419 or AP019716_1_3423 or AP019717_1_248 or AP019717_1_443
   KEGG R07105; MetaNetX MNXR110813

15. alcophosphamide:NAD+ oxidoreductase (rxn11809_c0), EC 1.1.1.1
   H+ + NADH + Aldophosphamide <=> NAD + Alcophosphamide  (cytosol)
   Genes: AP019716_1_3417 or AP019716_1_3419 or AP019716_1_3423 or AP019717_1_248 or AP019717_1_443
   KEGG R08281; MetaNetX MNXR111836

16. 2-phenyl-1,3-propanediol monocarbamate:NAD+ oxidoreductase (rxn11834_c0), EC 1.1.1.1
   NAD + 2-Phenyl-1,3-propanediol monocarbamate <=> H+ + NADH + 3-Carbamoyl-2-phenylpropionaldehyde  (cytosol)
   Genes: AP019716_1_3417 or AP019716_1_3419 or AP019716_1_3423 or AP019717_1_248 or AP019717_1_443
   KEGG R08306; MetaNetX MNXR111858

17. 4-hydroxy-5-phenyltetrahydro-1,3-oxazin-2-one:NAD+ oxidoreductase (rxn11838_c0), EC 1.1.1.1
   NAD + 4-Hydroxy-5-phenyltetrahydro-1,3-oxazin-2-one <=> H+ + NADH + 5-Phenyl-1,3-oxazinane-2,4-dione  (cytosol)
   Genes: AP019716_1_3417 or AP019716_1_3419 or AP019716_1_3423 or AP019717_1_248 or AP019717_1_443
   KEGG R08310; MetaNetX MNXR111862

18. 4-Methyl-2-oxopentanoate decarboxylase (rxn13209_c0), EC 4.1.1.72
   H+ + 4MOP => CO2 + 3-Methylbutanal  (cytosol)
   MetaNetX MNXR95033

19. trans-3-Chloro-2-propene-1-ol:NAD+ oxidoreductase (rxn14054_c0), EC 1.1.1.1
   NAD + trans-3-Chloro-2-propene-1-ol <=> H+ + NADH + 3-Chloroallyl aldehyde  (cytosol)
   Genes: AP019716_1_3417 or AP019716_1_3419 or AP019716_1_3423 or AP019717_1_248 or AP019717_1_443
   KEGG R05233; MetaNetX MNXR109409

20. cis-3-Chloro-2-propene-1-ol:NAD+ oxidoreductase (rxn14089_c0), EC 1.1.1.1
   NAD + cis-3-Chloro-2-propene-1-ol <=> H+ + NADH + cis-3-Chloroallyl aldehyde  (cytosol)
   Genes: AP019716_1_3417 or AP019716_1_3419 or AP019716_1_3423 or AP019717_1_248 or AP019717_1_443
   KEGG R05234; MetaNetX MNXR109410